GCA_002925905.1 (dienerlab/2026_strain_course): PWY-8086-GS
Organism: an organism or community that the file does not name
16 reactions and 21 genes.

1. (S)-malate:NAD+ oxidoreductase (rxn00248_c0), EC 1.1.1.37
   NAD + L-Malate <=> H+ + NADH + Oxaloacetate  (cytosol)
   Genes: PRDB01000004_1_282
   KEGG R00342; MetaNetX MNXR101439

2. (S)-Lactate:NAD+ oxidoreductase (rxn00499_c0), EC 1.1.1.27
   NAD + L-Lactate <=> H+ + Pyruvate + NADH  (cytosol)
   Genes: PRDB01000002_1_125 or PRDB01000006_1_221 or PRDB01000018_1_29
   KEGG R00703; MetaNetX MNXR101040

3. (R)-Methylmalonyl-CoA CoA-carbonylmutase (rxn00602_c0), EC 5.4.99.2
   L-methylmalonyl-CoA <=> Succinyl-CoA  (cytosol)
   Genes: PRDB01000004_1_2
   KEGG R00833; MetaNetX MNXR101661

4. Propanoyl-CoA: succinate CoA-transferase (rxn09174_c0), EC 2.8.3.27
   Succinate + Propionyl-CoA <=> Succinyl-CoA + Propionate  (cytosol)
   Genes: PRDB01000004_1_5
   MetaNetX MNXR123152

5. (S)-malate hydro-lyase (fumarate-forming) (rxn00799_c0), EC 4.2.1.2
   L-Malate <=> H2O + Fumarate  (cytosol)
   Genes: PRDB01000001_1_619 or PRDB01000006_1_126 or PRDB01000006_1_93 or PRDB01000006_1_94 or PRDB01000008_1_20
   KEGG R01082; MetaNetX MNXR99705

6. fumarate reductase (rxn08527_c0), EC 1.3.5.1
   Fumarate + Menaquinol 8 => Succinate + Menaquinone 8  (cytosol)
   Genes: PRDB01000001_1_643 and (PRDB01000001_1_644 or PRDB01000001_1_645 or PRDB01000008_1_29 or PRDB01000014_1_14)

7. fumarate reductase complex (i.e. FRD, involved in anaerobic respiration, repressed in aerobic respiration) (rxn09272_c0), EC 1.3.5.1
   Succinate + Ubiquinone-8 => Fumarate + Ubiquinol-8  (cytosol)
   Genes: PRDB01000001_1_643 and (PRDB01000001_1_644 or PRDB01000001_1_645 or PRDB01000008_1_29 or PRDB01000014_1_14)

8. fumarate reductase (rxn08528_c0), EC 1.3.5.1
   Fumarate + 2-Demethylmenaquinol 8 => Succinate + 2-Demethylmenaquinone 8  (cytosol)
   Genes: PRDB01000001_1_643 and (PRDB01000001_1_644 or PRDB01000001_1_645 or PRDB01000008_1_29 or PRDB01000014_1_14)

9. Succinic dehydrogenase (rxn09417_c0), EC 1.3.5.1
   Succinate + Ubiquinone-6 => Fumarate + Ubiquinol-6  (cytosol)
   Genes: PRDB01000001_1_643 and (PRDB01000001_1_644 or PRDB01000001_1_645 or PRDB01000008_1_29 or PRDB01000014_1_14)

10. fumarate reductase (rxn10619_c0), EC 1.3.5.1
   Fumarate + Menaquinol6 => Succinate + Menaquinone6  (cytosol)
   Genes: PRDB01000001_1_643 and (PRDB01000001_1_644 or PRDB01000001_1_645 or PRDB01000008_1_29 or PRDB01000014_1_14)

11. succinate dehydrogenase (menaquinol 7:0 proton) (rxn13706_c0), EC 1.3.5.1
   Fumarate [cytosol] + mql7 [extracellular space] <=> Succinate [cytosol] + Menaquinone 7 [extracellular space]
   Genes: PRDB01000001_1_643 and (PRDB01000001_1_644 or PRDB01000001_1_645 or PRDB01000008_1_29 or PRDB01000014_1_14)

12. succinate dehydrogenase (methylmenaquinol 7: 0proton) (rxn13707_c0), EC 1.3.5.1
   Fumarate [cytosol] + methymenaquinol 7 [extracellular space] => Succinate [cytosol] + methylmenaquinone 7 [extracellular space]
   Genes: PRDB01000001_1_643 and (PRDB01000001_1_644 or PRDB01000001_1_645 or PRDB01000008_1_29 or PRDB01000014_1_14)

13. Methylmalonyl-CoA epimerase (rxn01996_c0), EC 5.1.99.1
   L-methylmalonyl-CoA <=> D-methylmalonyl-CoA  (cytosol)
   KEGG R02765; MetaNetX MNXR101657

14. 3-Mercaptolactate:NAD+ oxidoreductase (rxn02228_c0), EC 1.1.1.27
   NAD + 3-Mercaptolactate <=> H+ + NADH + Mercaptopyruvate  (cytosol)
   Genes: PRDB01000002_1_125 or PRDB01000006_1_221 or PRDB01000018_1_29
   KEGG R03104; MetaNetX MNXR107949

15. 3-(3,5-Diiodo-4-hydroxyphenyl)lactate:NAD+ oxidoreductase (rxn02459_c0), EC 1.1.1.37
   NAD + 3-(3,5-Diiodo-4-hydroxyphenyl)lactate <=> H+ + NADH + 3,5-Diiodo-4-hydroxyphenylpyruvate  (cytosol)
   Genes: PRDB01000004_1_282
   KEGG R03431; MetaNetX MNXR108165

16. methylmalonyl-CoA carboxy-lyase (rxn15539_c0), EC 4.1.1.9
   H+ + L-methylmalonyl-CoA => CO2 + Propionyl-CoA  (cytosol)
   Genes: PRDB01000001_1_990 or PRDB01000004_1_274 or PRDB01000002_1_336 or PRDB01000006_1_144 or PRDB01000011_1_113